F_ich_giusi (klamt-lab/SACA_calculations): Methionine Metabolism
Organism: an organism or community that the file does not name
4 reactions and 4 genes.
The model file names no subsystems; reactions are grouped by the subsystem or pathway that their identifiers have in BiGG, VMH, KEGG or MetaCyc, so a group may be only a fragment of its pathway.

1. Homoserine O-succinyltransferase, EC 2.3.1.46
   L-Homoserine + Succinyl-CoA => CoA + O-Succinyl-L-homoserine  (cytosol)
   Genes: HOMSUCTRAN-CPLX

2. O-succinylhomoserine lyase (L-cysteine), EC 2.5.1.48
   L-Cysteine + O-Succinyl-L-homoserine => L-Cystathionine + H+ + Succinate  (cytosol)
   Genes: O-SUCCHOMOSERLYASE-CPLX

3. Cystathionine b-lyase, EC 4.4.1.8
   L-Cystathionine + H2O => L-Homocysteine + Ammonium + Pyruvate  (cytosol)
   Genes: CYSTATHIONINE-BETA-LYASE-CPLX

4. Methionine synthase, EC 2.1.1.13
   5-Methyltetrahydrofolate + L-Homocysteine => H+ + L-Methionine + 5,6,7,8-Tetrahydrofolate  (cytosol)
   Genes: HOMOCYSMET-MONOMER

Genes: HOMSUCTRAN-CPLX, CYSTATHIONINE-BETA-LYASE-CPLX, O-SUCCHOMOSERLYASE-CPLX, HOMOCYSMET-MONOMER